1314884.3 (emmamglass/ProbioticsAndWomensHealth): Glycerophospholipid metabolism
Organism: Lactobacillus acidophilus La-14
9 reactions and 13 genes.
The model file names no subsystems; reactions are grouped by the subsystem or pathway that their identifiers have in BiGG, VMH, KEGG or MetaCyc, so a group may be only a fragment of its pathway.
The model names genes by KEGG entries, such as lad:LA14_0428. These are probably homologs, not this organism's own genes.

1. Glycerophosphodiester phosphodiesterase (Glycerophosphoethanolamine) (rxn29959_c), EC 3.1.4.2, 3.1.4.46
   Glycerophosphoethanolamine + H2O => Aminoethanol + H+ + Glycerol-3-phosphate  (cytosol)
   Genes: lad:LA14_0428 or lhe:lhv_0527 or bcf:bcf_13095 or lam:LA2_02660 or lac:LBA0101

2. CTP:sn-glycerol-3-phosphate cytidylyltransferase (rxn00621_c), EC 2.7.7.39
   CTP + Glycerol-3-phosphate <=> CDPglycerol + PPi  (cytosol)
   Genes: lac:LBA0518

3. CDPdiacylglycerol:sn-glycerol-3-phosphate 3-phosphatidyltransferase (rxn06045_c), EC 2.7.8.5
   CDP-diacylglycerol + Glycerol-3-phosphate <=> Phosphatidylglycerophosphate + CMP + H+  (cytosol)
   Genes: lac:LBA0664

4. 1.1.1.8-RXN (rxn37873_c), EC 1.1.1.94
   NAD + Glycerol-3-phosphate <=> NADH + H+ + Glycerone-phosphate  (cytosol)
   Genes: lac:LBA0678

5. Glycerol-3-Phosphate Dehydrogenase (Nad(P)+)-(Nadp) (rxn31786_c), EC 1.1.1.94
   NADP + Glycerol-3-phosphate <=> NADPH + H+ + Glycerone-phosphate  (cytosol)
   Genes: lac:LBA0678

6. Sn-Glycero-3-Phosphocholine Glycerophosphohydrolase (rxn33398_c), EC 3.1.4.2, 3.1.4.46
   Glycerophosphocholine + H2O => Choline + H+ + Glycerol-3-phosphate  (cytosol)
   Genes: lad:LA14_0428 or lhe:lhv_0527 or bcf:bcf_13095 or lam:LA2_02660 or lac:LBA0101

7. Phsophatidyl-L-serine carboxy-lyase (rxn06090_c), EC 4.1.1.65
   ps_BS + H+ <=> Phosphatidylethanolamine + CO2  (cytosol)
   Genes: lac:LBA1607

8. cardiolipin synthase (rxn07267_c), EC 2.7.8.-
   2 Phosphatidylglycerol <=> Cardiolipin + Glycerol  (cytosol)
   Genes: anr:Ana3638_18280 or lac:LBA1236 or lac:LBA0119

9. CTP:phosphatidate cytidyltransferase (rxn06043_c), EC 2.7.7.41
   CTP + 1,2-diacyl-sn-glycerol 3-phosphate <=> PPi + CDP-diacylglycerol  (cytosol)
   Genes: lac:LBA1265